AGORA2 Acinetobacter junii CIP 107470: Lysine metabolism
Organism: Acinetobacter junii CIP 107470
14 reactions and 19 genes.

1. Lysine biosynthesis AAA pathway 2/AcetylCoA to Lysine (ACCOALYS2)
   N2-Acetyl-L-aminoadipyl-delta-phosphate + NADPH => N2-Acetyl-L-aminoadipate semialdehyde + NADP+ + phosphate  (cytosol)
   Genes: asd or F953_RS16235
   MetaNetX MNXR22677

2. N2-(D-1-carboxylethyl)-L-lysine:NADP+ oxidoreductase (L-lysine-forming) (CELYSOR)
   H2O + Lysopine + NADP+ <=> H+ + L-lysine + NADPH + Pyruvate  (cytosol)
   Genes: WP_004906762.1 or F953_RS01090

3. Lysine 2,3-aminomutase (EC 5.4.3.2) (LYSAM)
   L-lysine <=> (3S)-3,6-Diaminohexanoate  (cytosol)
   Genes: F953_RS11120
   MetaNetX MNXR3345

4. Lysine racemase (LYSR)
   L-lysine <=> D-lysine  (cytosol)
   Genes: F953_RS16895 or F953_RS03565

5. 4-hydroxy-tetrahydrodipicolinate synthase (4HTHDS)
   L-Aspartate 4-semialdehyde + Pyruvate <=> 4-hydroxy-tetrahydrodipicolinate + H2O + H+  (cytosol)
   Genes: 1217666.3.1345.peg or 1217666.3.1388.peg

6. 4-hydroxy-tetrahydrodipicolinate reductase (4HTHDR)
   4-hydroxy-tetrahydrodipicolinate + H+ + NADH <=> H2O + NAD+ + 2,3,4,5-Tetrahydrodipicolinate  (cytosol)
   Genes: 1217666.3.1411.peg

7. tetrahydrodipicolinate succinylase (THDPS), EC 2.3.1.117
   H2O + Succinyl-CoA + 2,3,4,5-Tetrahydrodipicolinate => CoA + N-Succinyl-2-L-amino-6-oxoheptanedioate  (cytosol)
   Genes: 1217666.3.2441.peg
   MetaNetX MNXR5036

8. succinyldiaminopimelate transaminase (SDPTA), EC 2.6.1.17
   2-Oxoglutarate + N-Succinyl-LL-2,6-diaminoheptanedioate <=> L-glutamate + N-Succinyl-2-L-amino-6-oxoheptanedioate  (cytosol)
   Genes: 1217666.3.1759_9.peg
   MetaNetX MNXR32377

9. N-acetyl-L,L-diaminopimelate deacetylase (DAPDA), EC 3.5.1.47
   H2O + N6-Acetyl-LL-2,6-diaminoheptanedioate <=> LL-2,6-Diaminoheptanedioate + Acetate  (cytosol)
   Genes: 1217666.3.2511_17.peg
   MetaNetX MNXR6536

10. diaminopimelate epimerase (DAPE), EC 5.1.1.7
   LL-2,6-Diaminoheptanedioate <=> meso-2,6-Diaminoheptanedioate  (cytosol)
   Genes: dapF or F953_RS12300
   MetaNetX MNXR1432

11. diaminopimelate decarboxylase (DAPDC), EC 4.1.1.20
   meso-2,6-Diaminoheptanedioate + H+ => CO2 + L-lysine  (cytosol)
   Genes: 1217666.3.2624_22.peg or 1217666.3.760_21.peg
   MetaNetX MNXR1430

12. HMR 6975 (HMR_6975), EC 2.1.1.43
   S-Adenosyl-L-methionine + Peptidyl-L-lysine => Protein N6-Methyl-L-Lysine + S-Adenosyl-L-homocysteine  (cytosol)
   Genes: F953_RS01805
   Rhea 51739; KEGG R03875

13. S-Adenosyl-L-Methionine:Cytochrome-C-L-Lysine N6-Methyltransferase (HMR_6976), EC 2.1.1.43
   Protein N6-Methyl-L-Lysine + S-Adenosyl-L-methionine => Protein N6,N6-dimethyl-L-lysine + S-Adenosyl-L-homocysteine  (cytosol)
   Genes: F953_RS01805
   Rhea 54199; KEGG R04866

14. succinyl-diaminopimelate desuccinylase (SDPDS), EC 3.5.1.18
   H2O + N-Succinyl-LL-2,6-diaminoheptanedioate => LL-2,6-Diaminoheptanedioate + Succinate  (cytosol)
   Genes: 1217666.3.737.peg
   MetaNetX MNXR4792